One subsystem of BiGGr 562_29027, a genome-scale metabolic model of Escherichia coli (genome 562.29027): 3 reactions and 2 genes.
The model file names no subsystems; reactions are grouped by the subsystem or pathway that their identifiers have in BiGG, VMH, KEGG or MetaCyc, so a group may be only a fragment of its pathway.

- GTP(4-) → 3',5'-cyclic GMP(1-) + diphosphate(3-) in the cytosol. guanylate cyclase (EC 4.6.1.1, 4.6.1.2), no gene assigned. Rhea 13665.
- guanosine 3'-diphosphate 5'-triphosphate(7-) + H2O → hydron + phosphate + guanosine 3',5'-bis(diphosphate)(6-) in the cytosol. guanosine-5'-triphosphate,3'-diphosphate diphosphatase (EC 3.6.1.11, 3.6.1.40), encoded by FMPEIKGO_00035. Rhea 13073.
- guanine + H2O + hydron → ammonium + 7H-xanthine in the cytosol. guanine deaminase (EC 3.5.4.3), encoded by FMPEIKGO_03909.

Subsystem: Purine metabolism